output_orthofinder_from_HS (PaulineGHG/aucomana): oleate beta-oxidation
Organism: an organism or community that the file does not name
27 reactions and 8 genes.

reaction | equation | compartment | EC | gene rule | PMID
fatty oxidation complex, alpha subunit FadJ | (S)-3-hydroxybutanoyl-CoA + NAD+ ⇌ acetoacetyl-CoA + NADH + H+ | cytosol | - | (SF3922) or (SF2419) | -
acetyl-CoA acetyltransferase | 2 acetyl-CoA ⇌ coenzyme A + acetoacetyl-CoA | cytosol | - | (SF2854) or (SF3921) or (SF2420) | -
enoyl-CoA hydratase | (2E)-hexenoyl-CoA + H2O → (S)-3-hydroxyhexanoyl-CoA | cytosol | - | (SF3922) or (SF2419) | -
fatty oxidation complex, alpha subunit FadJ | (S)-3-hydroxyhexanoyl-CoA + NAD+ ⇌ 3-oxohexanoyl-CoA + NADH + H+ | cytosol | - | (SF3922) or (SF2419) | -
acetyl-CoA acetyltransferase | butanoyl-CoA + acetyl-CoA ⇌ 3-oxohexanoyl-CoA + coenzyme A | cytosol | - | (SF2854) or (SF3921) or (SF2420) | -
enoyl-CoA hydratase | (2E)-dec-2-enoyl-CoA + H2O → (S)-3-hydroxydecanoyl-CoA | cytosol | - | (SF3922) or (SF2419) | -
fatty oxidation complex, alpha subunit FadJ | (S)-3-hydroxydecanoyl-CoA + NAD+ → 3-oxodecanoyl-CoA + NADH + H+ | cytosol | - | (SF3922) or (SF2419) | -
acetyl-CoA C-acyltransferase FadA | 3-oxodecanoyl-CoA + coenzyme A → octanoyl-CoA + acetyl-CoA | cytosol | - | (SF3921) or (SF2420) | -
enoyl-CoA hydratase | (2E,9Z)-octadecenoyl-CoA + H2O → (S)-3-hydroxy-(9Z)-octadecenoyl-CoA | cytosol | - | (SF3922) or (SF2419) | -
fatty oxidation complex, alpha subunit FadJ | NAD+ + (S)-3-hydroxy-(9Z)-octadecenoyl-CoA → NADH + H+ + 3-oxo-(9Z)-octadecenoyl-CoA | cytosol | - | (SF3922) or (SF2419) | -
acetyl-CoA C-acyltransferase FadA | 3-oxo-(9Z)-octadecenoyl-CoA + coenzyme A → (7Z)-hexadecenoyl-CoA + acetyl-CoA | cytosol | - | (SF3921) or (SF2420) | -
enoyl-CoA hydratase | (2E,7Z)-hexadecenoyl-CoA + H2O → (S)-3-hydroxy-(7Z)-hexadecenoyl-CoA | cytosol | - | (SF3922) or (SF2419) | -
fatty oxidation complex, alpha subunit FadJ | (S)-3-hydroxy-(7Z)-hexadecenoyl-CoA + NAD+ → 3-oxo-(7Z)-hexadecenoyl-CoA + NADH + H+ | cytosol | - | (SF3922) or (SF2419) | -
acetyl-CoA C-acyltransferase FadA | 3-oxo-(7Z)-hexadecenoyl-CoA + coenzyme A → (5Z)-tetradecenoyl-CoA + acetyl-CoA | cytosol | - | (SF3921) or (SF2420) | -
enoyl-CoA hydratase | (2E)-oct-2-enoyl-CoA + H2O → (S)-3-hydroxyoctanoyl-CoA | cytosol | - | (SF3922) or (SF2419) | -
fatty oxidation complex, alpha subunit FadJ | (S)-3-hydroxyoctanoyl-CoA + NAD+ → 3-oxooctanoyl-CoA + NADH + H+ | cytosol | - | (SF3922) or (SF2419) | -
hexanoyl-CoA C-acyltransferase | coenzyme A + 3-oxooctanoyl-CoA → hexanoyl-CoA + acetyl-CoA | cytosol | - | (SF3921) or (SF2420) | -
long-chain-fatty-acid--CoA ligase | oleate + coenzyme A + ATP → oleoyl-CoA + AMP + diphosphate | cytosol | - | SF1423 | -
fatty oxidation complex, alpha subunit FadB | (2E,5Z)-tetradecenoyl-CoA ⇌ (3E,5Z)-tetradeca-3,5-dienoyl-CoA | cytosol | - | SF3922 | -
acyl-CoA thioesterase II | (3E,5Z)-tetradeca-3,5-dienoyl-CoA + H2O → H+ + (3E,5Z)-tetradecadienoate + coenzyme A | cytosol | - | (SF0397) or (SF1256) | -
enoyl-CoA hydratase | (2E,5Z)-tetradecenoyl-CoA + H2O → (S)-3-hydroxy-(5Z)-tetradecenoyl-CoA | cytosol | - | (SF3922) or (SF2419) | -
fatty oxidation complex, alpha subunit FadJ | (S)-3-hydroxy-(5Z)-tetradecenoyl-CoA + NAD+ → 3-oxo-(5Z)-tetradecenoyl-CoA + NADH + H+ | cytosol | - | (SF3922) or (SF2419) | -
acetyl-CoA C-acyltransferase FadA | 3-oxo-(5Z)-tetradecenoyl-CoA + coenzyme A → (3Z)-dodec-3-enoyl-CoA + acetyl-CoA | cytosol | - | (SF3921) or (SF2420) | -
fatty oxidation complex, alpha subunit FadB | (3Z)-dodec-3-enoyl-CoA ⇌ (2E)-dodec-2-enoyl-CoA | cytosol | - | SF3922 | -
enoyl-CoA hydratase | (2E)-dodec-2-enoyl-CoA + H2O → (S)-3-hydroxydodecanoyl-CoA | cytosol | - | (SF3922) or (SF2419) | -
fatty oxidation complex, alpha subunit FadJ | (S)-3-hydroxydodecanoyl-CoA + NAD+ → 3-oxododecanoyl-CoA + NADH + H+ | cytosol | - | (SF3922) or (SF2419) | -
decanoyl-CoA C-acyltransferase | 3-oxododecanoyl-CoA + coenzyme A → decanoyl-CoA + acetyl-CoA | cytosol | - | (SF3921) or (SF2420) | -